One subsystem of AGORA2 Pseudomonas aeruginosa PA21 ST175, a genome-scale metabolic model of Pseudomonas aeruginosa PA21 ST175, version 2.01: 5 reactions and 4 genes.
Reactions are grouped by the subsystem they have in other AGORA2 strains.

1. CMP-N-acetylneuraminate:alpha-N-acetylneuraminyl-2,3-beta-D-galactoside alpha-2,8-N-acetylneuraminyltransferase
   CMP-N-acetyl-beta-neuraminate(2-) + alpha-N-acetylneuraminosyl-(2->3)-beta-D-galactosyl-(1->4)-beta-D-glucosylceramide(1-) <-> CMP + GD3 + proton  (cytoplasm)
   Genes: H123_RS26070

2. CMP-N-acetylneuraminate:alpha-N-acetylneuraminyl-2,3-beta-D-galactoside alpha-2,8-N-acetylneuraminyltransferase
   alpha-N-Acetylneuraminyl-2,3-beta-D-galactosyl-R + CMP-N-acetyl-beta-neuraminate(2-) <-> alpha-N-Acetylneuraminyl-2,8-alpha-N-acetylneuraminyl-2,3-beta-D- galactosyl-R + CMP + proton  (cytoplasm)
   Genes: H123_RS26070

3. Acylneuraminyl hydrolase
   N-acetylneuraminate + GT1b <-> GQ1 + Water  (cytoplasm)
   Genes: WP_003087736.1

4. Acylneuraminyl hydrolase
   N-acetylneuraminate + D-galactosyl-N-acylsphingosine + proton <-> N-Acetylneuraminyl-Galactosylceramide + Water  (cytoplasm)
   Genes: WP_003087736.1

5. UDP-alpha-D-galactose:D-galactosyl-(1->4)-beta-D-glucosyl-R 3-beta-galactosyltransferase
   D-Galactosyl-1,4-beta-D-glucosyl-R + UDP-D-galactose(2-) <-> D-Galactosyl-1,3-beta-D-galactosyl-1,4-beta-D-glucosyl-R + proton + UDP  (cytoplasm)
   Genes: H123_RS04340 or WP_003098582.1

Genes: H123_RS26070, WP_003087736.1, H123_RS04340, WP_003098582.1

Subsystem: N-glycan degradation